29466.62 (emmamglass/PATHGENN): Porphyrin and chlorophyll metabolism
Organism: Veillonella parvula
44 reactions and 53 genes.
The model file names no subsystems; reactions are grouped by the subsystem or pathway that their identifiers have in BiGG, VMH, KEGG or MetaCyc, so a group may be only a fragment of its pathway.
Gene identifiers with a prefix, such as vpr:Vpar_1128, appear to be sequence matches in KEGG and can belong to other species.

- ATP + Cobinamide <=> Triphosphate + Adenosyl cobinamide in the cytosol. ATP:cobinamide Cobeta-adenosyltransferase (EC 2.5.1.17), encoded by vpr:Vpar_1128 or vpr:Vpar_1843 or vpr:Vpar_0903.
- Cob(I)yrinate diamide + ATP <=> Adenosyl cobyrinate diamide + Triphosphate in the cytosol. ATP:cob(I)yrinic acid-a,c-diamide Cobeta-adenosyltransferase (EC 2.5.1.17), encoded by vpr:Vpar_1128 or vpr:Vpar_1843 or vpr:Vpar_0903.
- Cbl + ATP <=> Calomide + Triphosphate in the cytosol. Atp:Cob(I)Alamin Co-Beta-Adenosyltransferase (EC 2.5.1.17), encoded by vpr:Vpar_1128 or vpr:Vpar_1843 or vpr:Vpar_0903.
- alpha-Ribazole + Adenosylcobinamide-GDP <=> H+ + GMP + Calomide in the cytosol. Cobs (EC 2.7.8.26), encoded by vpr:Vpar_0908.
- 4 H2O + 4 ATP + 4 L-Glutamine + Adenosyl cobyrinate diamide <=> Adenosylcobyric acid + 4 ADP + 4 Phosphate + 4 L-Glutamate + 4 H+ in the cytosol. adenosylcobyric acid synthase (glutamine-hydrolysing) (EC 6.3.5.10), encoded by vpr:Vpar_0906.
- 2 H2O + 2 ATP + 2 L-Glutamine + Cobyrinate <=> 2 ADP + 2 Phosphate + 2 L-Glutamate + 2 H+ + Cob(II)yrinate diamide in the cytosol. Cobyrinate:L-Glutamine Amido-Ligase (Adp-Forming) (EC 6.3.5.11), encoded by vpr:Vpar_1129.
- 2 H2O + 2 ATP + 2 L-Glutamine + Hydrogenobyrinate <=> 2 ADP + 2 Phosphate + 2 L-Glutamate + 2 H+ + Hydrogenobyrinate diamide in the cytosol. rxn06887 (EC 6.3.5.9), encoded by vpr:Vpar_1129.
- Hydrogenobyrinate diamide + H2O + ATP + Co2+ <=> Cob(II)yrinate diamide + ADP + Phosphate + 5 H+ in the cytosol. Hydrogenobyrinic-Acid-A,C-Diamide:Cobalt Cobalt-Ligase (Adp-Forming) (EC 6.6.1.2), encoded by vpr:Vpar_0072.
- 1-Aminopropan-2-ol + Adenosylcobyric acid <=> H2O + Adenosyl cobinamide in the cytosol. adenosylcobinamide amidohydrolase (EC 3.5.1.90), encoded by dho:Dia5BBH33_05930.
- GTP + Adenosyl cobinamide <=> Adenosyl cobinamide phosphate + GDP + H+ in the cytosol. rxn04413 (EC 2.7.1.156), encoded by vpr:Vpar_0905.
- GTP + Adenosyl cobinamide phosphate <=> Adenosylcobinamide-GDP + PPi in the cytosol. Adenosyl cobinamide phosphate guanyltransferase (EC 2.7.7.62), encoded by vpr:Vpar_0905.
- Adenosyl cobinamide + ATP <=> Adenosyl cobinamide phosphate + ADP + H+ in the cytosol. Adenosyl cobinamide kinase (EC 2.7.1.156), encoded by vpr:Vpar_0905.
- (R)-1-Aminopropan-2-yl phosphate + ATP + Adenosylcobyric acid <=> ADP + Phosphate + H+ + Adenosyl cobinamide phosphate in the cytosol. Adenosylcobinamide-Phosphate Synthase (EC 6.3.1.10), encoded by vpr:Vpar_0907.
- ATP + 1-Aminopropan-2-ol + Adenosylcobyric acid <=> ADP + Phosphate + H+ + Adenosyl cobinamide in the cytosol. adenosylcobyric acid:(R)-1-aminopropan-2-ol ligase (ADP-forming) (EC 6.3.1.10), encoded by vpr:Vpar_0907.
- Dimethylbenzimidazole + Nicotinate ribonucleotide <=> Niacin + alpha-Ribazole 5'-phosphate + H+ in the cytosol. CobT (EC 2.4.2.21), encoded by vpr:Vpar_1457 or vpr:Vpar_1456 or bpl:BURPS1106A_1037 or bpsa:BBU_1201 or vpr:Vpar_1602.
- H2O + alpha-Ribazole 5'-phosphate => alpha-Ribazole + Phosphate in the cytosol. alpha-ribazole 5-phosphate phosphatase (EC 3.1.3.73), encoded by vpr:Vpar_0911 or thep:DYI95_010310.
- ATP + L-Threonine <=> L-Threonine phosphate + ADP + H+ in the cytosol. threonine-phosphate synthase (EC 2.7.1.-, 2.7.1.177), encoded by vpr:Vpar_0909.
- L-Threonine phosphate + H+ => CO2 + (R)-1-Aminopropan-2-yl phosphate in the cytosol. L-threonine-O-3-phosphate carboxy-lyase (EC 4.1.1.81), encoded by vpr:Vpar_0910.
- UroporphyrinogenI + 4 H+ => CoproporphyrinogenI + 4 CO2 in the cytosol. RXN-10642 (EC 4.1.1.37), encoded by vpr:Vpar_0216.
- L-Glutamate1-semialdehyde <=> 5-Aminolevulinate in the cytosol. (S)-4-Amino-5-oxopentanoate 4,5-aminomutase (EC 5.4.3.8), encoded by vpr:Vpar_1422.
- 2 5-Aminolevulinate => 2 H2O + H+ + Porphobilinogen in the cytosol. 5-Aminolevulinate hydro-lyase(adding 5-aminolevulinate and (EC 4.2.1.24), encoded by vpr:Vpar_1423.
- 4 Porphobilinogen + H2O => 4 NH3 + Hydroxymethylbilane in the cytosol. (4-[2-carboxyethyl]-3-[carboxymethyl]pyrrol-2-yl)methyltransferase (hydrolysing) (EC 2.5.1.61, 4.3.1.8), encoded by vpr:Vpar_1425.
- Hydroxymethylbilane <=> UroporphyrinogenIII + H2O in the cytosol. Hydroxymethylbilane hydro-lyase(cyclizing) (EC 4.2.1.75), encoded by vpr:Vpar_1424.
- 2 S-Adenosyl-L-methionine + UroporphyrinogenIII <=> Precorrin 2 + 2 S-Adenosyl-homocysteine + H+ in the cytosol. Uroporphyrinogen Methyltransferase (EC 2.1.1.107), encoded by vpr:Vpar_1424.
- S-Adenosyl-L-methionine + Cobalt-precorrin 5B <=> S-Adenosyl-homocysteine + Cobalt-precorrin 6 + H+ in the cytosol. S-Adenosyl-L-Methionine:Cobalt-Precorrin-5B (C1)-Methyltransferase (EC 2.1.1.195), encoded by fpra:CG447_11805 or fpr:FP2_02770 or vpr:Vpar_1146 or pth:PTH_0951 or fpa:FPR_29210.
- S-Adenosyl-L-methionine + Precorrin 2 <=> Precorrin 3A + S-Adenosyl-homocysteine + H+ in the cytosol. S-Adenosyl-L-methionine:precorrin-4 C20-methyltransferase (EC 2.1.1.130), encoded by vpr:Vpar_1130.
- S-Adenosyl-L-methionine + Cobalt-precorrin 2 <=> Cobalt-factor III + S-Adenosyl-homocysteine + H+ in the cytosol. S-adenosyl-L-methionine:cobalt-factor-II C20-methyltransferase (EC 2.1.1.151), encoded by vpr:Vpar_1130.
- Precorrin 3B + S-Adenosyl-L-methionine <=> Precorrin 4 + S-Adenosyl-homocysteine + 2 H+ in the cytosol. S-Adenosyl-L-methionine:precorrin-3B C17-methyltransferase (EC 2.1.1.131), encoded by vpr:Vpar_1141.
- Cobalt-precorrin 3 + S-Adenosyl-L-methionine <=> Cobalt-precorrin 4 + S-Adenosyl-homocysteine + H+ in the cytosol. precorrin-3B C17-methyltransferase (EC 2.1.1.131), encoded by vpr:Vpar_1141.
- S-Adenosyl-L-methionine + Precorrin 4 <=> Precorrin 5 + S-Adenosyl-homocysteine + H+ in the cytosol. S-adenosyl-L-methionine:precorrin-4 C11 methyltransferase (EC 2.1.1.133), encoded by vpr:Vpar_1143.
- S-Adenosyl-L-methionine + Cobalt-precorrin 4 <=> S-Adenosyl-homocysteine + Cobalt-precorrin 5 in the cytosol. Precorrin-4 C11-Methyltransferase (EC 2.1.1.133), encoded by vpr:Vpar_1143.
- Cobalt-precorrin 5 + H2O <=> H+ + Acetaldehyde + Cobalt-precorrin 5B in the cytosol. Cobalt-Precorrin5A Hydrolase (EC 3.7.1.12), encoded by vpr:Vpar_1142.
- NADPH + 2 H+ + Cobalt-precorrin 6 <=> Cobalt-precorrin 6B + NADP in the cytosol. precorrin-6A reductase (EC 1.3.1.54), encoded by vpr:Vpar_1140.
- NAD + Precorrin 2 <=> NADH + 2 H+ + Sirohydrochlorin in the cytosol. S-Adenosyl-L-methionine:uroporphyrin-III C-methyltransferase (EC 1.3.1.76), encoded by vpr:Vpar_1427.
- Co2+ + Sirohydrochlorin <=> Cobalt-precorrin 2 + 2 H+ in the cytosol. Anaerobic Cobalt Chelatase (EC 4.99.1.3), encoded by vpr:Vpar_1135 or vpr:Vpar_1131 or kal:KALB_1452 or vpr:Vpar_1132 or vbc:C5Q97_14600.
- Sirohydrochlorin + Fe2+ <=> Siroheme + 2 H+ in the cytosol. Sirohydrochlorin Ferrochelatase (EC 4.99.1.4), encoded by vpr:Vpar_1427.
- 4 H+ + UroporphyrinogenIII => 4 CO2 + CoproporphyrinogenIII in the cytosol. Uroporphyrinogen Iii Decarboxylase (EC 4.1.1.37), encoded by vpr:Vpar_0216.
- CoproporphyrinogenIII + 2 S-Adenosyl-L-methionine <=> ProtoporphyrinogenIX + 2 5'-Deoxyadenosine + 2 CO2 + 2 L-Methionine in the cytosol. Coproporphyrinogen-Iii:S-Adenosyl-L-Methionine Oxidoreductase(Decarboxylating) (EC 1.3.98.3, 1.3.99.22), encoded by bts:Btus_1224 or apal:BN85408930 or grl:LPB144_08830 or ctae:BGI42_04245 or vpr:Vpar_1209 or vpr:Vpar_0878.
- 3 O2 + 2 ProtoporphyrinogenIX <=> 6 H2O + 2 Protoporphyrin in the cytosol. Protoporphyrinogen Oxidase (Ppox) (EC 1.3.3.4), encoded by vpr:Vpar_0218.
- Protoporphyrin + Fe2+ <=> Heme + 2 H+ in the cytosol. FCLT (EC 4.99.1.1), encoded by vpr:Vpar_0217 or aji:C0Z10_02090.
- Mg + H2O + ATP + Protoporphyrin <=> Mg-protoporphyrin IX + ADP + Phosphate + 3 H+ in the cytosol. Magnesium-protoporphyrin IX chelatase (EC 6.6.1.1), encoded by vpr:Vpar_0070 or vpr:Vpar_0071 or sta:STHERM_c13550.
- Cobalt-precorrin 8 <=> Cobyrinate + H+ in the cytosol. precorrin-8X methylmutase (EC 5.4.1.2, 5.4.99.60), encoded by vpr:Vpar_1139.
- Precorrin 8 + 3 H+ <=> Hydrogenobyrinate in the cytosol. Precorrin 8X 11,12-methylmutase (EC 5.4.1.2, 5.4.99.61), encoded by vpr:Vpar_1139.
- Precorrin 6B + NADP <=> Precorrin 6A + NADPH + H+ in the cytosol. precorrin-6Y:NADP+ oxidoreductase (EC 1.3.1.54), encoded by vpr:Vpar_1140.